Biosynthesis of nucleotide sugars - Rhodococcus sp. AH-ZY2
KEGG pathway rhoy01250
Organism: Rhodococcus sp. AH-ZY2 (Prokaryotes > Bacteria > Actinomycetota > Rhodococcus)
Projected from a reference pathway through KEGG orthologs, so not all of it need apply to this organism.
Class: Pathway map

[UDP-MurNAc biosynthesis, Fru-6P => UDP-MurNAc (module M00995, complete in this genome)]
1. D-Fructose 6-phosphate => D-Glucosamine 6-phosphate. L-Glutamine + D-Fructose 6-phosphate <=> L-Glutamate + D-Glucosamine 6-phosphate (R00768, EC 2.6.1.16). Catalysed by glutamine---fructose-6-phosphate transaminase (isomerizing): glmS (QNA09_15575).
2. D-Glucosamine 6-phosphate => alpha-D-Glucosamine 1-phosphate. alpha-D-Glucosamine 1-phosphate <=> D-Glucosamine 6-phosphate (R02060, EC 5.4.2.10). Catalysed by phosphoglucosamine mutase: glmM (QNA09_15595).
3. alpha-D-Glucosamine 1-phosphate => N-Acetyl-alpha-D-glucosamine 1-phosphate. Acetyl-CoA + alpha-D-Glucosamine 1-phosphate <=> CoA + N-Acetyl-alpha-D-glucosamine 1-phosphate (R05332, EC 2.3.1.157). Catalysed by bifunctional UDP-N-acetylglucosamine pyrophosphorylase / glucosamine-1-phosphate N-acetyltransferase: glmU (QNA09_05015).
4. N-Acetyl-alpha-D-glucosamine 1-phosphate => UDP-N-acetyl-alpha-D-glucosamine. UTP + N-Acetyl-alpha-D-glucosamine 1-phosphate <=> Diphosphate + UDP-N-acetyl-alpha-D-glucosamine (R00416, EC 2.7.7.23). Catalysed by bifunctional UDP-N-acetylglucosamine pyrophosphorylase / glucosamine-1-phosphate N-acetyltransferase: glmU.
5. UDP-N-acetyl-alpha-D-glucosamine => UDP-N-acetyl-3-(1-carboxyvinyl)-D-glucosamine. Phosphoenolpyruvate + UDP-N-acetyl-alpha-D-glucosamine <=> UDP-N-acetyl-3-(1-carboxyvinyl)-D-glucosamine + Orthophosphate (R00660, EC 2.5.1.7). Catalysed by UDP-N-acetylglucosamine 1-carboxyvinyltransferase: murA (QNA09_07745).
6. UDP-N-acetyl-3-(1-carboxyvinyl)-D-glucosamine => UDP-N-acetylmuramate. UDP-N-acetylmuramate + NAD+ <=> UDP-N-acetyl-3-(1-carboxyvinyl)-D-glucosamine + NADH + H+ (R03191, EC 1.3.1.98). Catalysed by UDP-N-acetylmuramate dehydrogenase: QNA09_17110. Alternatively: UDP-N-acetylmuramate + NADP+ <=> UDP-N-acetyl-3-(1-carboxyvinyl)-D-glucosamine + NADPH + H+ (R03192, EC 1.3.1.98). Catalysed by UDP-N-acetylmuramate dehydrogenase: QNA09_17110.

[UDP-Glc biosynthesis, Glc => UDP-Glc (module M00549, complete in this genome)]
1. alpha-D-Glucose => alpha-D-Glucose 6-phosphate. ATP + alpha-D-Glucose <=> ADP + alpha-D-Glucose 6-phosphate (R01786, EC 2.7.1.2). Catalysed by glucokinase: QNA09_13165, QNA09_19855, QNA09_22505. Alternatively: Polyphosphate + alpha-D-Glucose <=> Polyphosphate + alpha-D-Glucose 6-phosphate (R02189, EC 2.7.1.63). Catalysed by polyphosphate glucokinase: QNA09_09765.
2. alpha-D-Glucose 6-phosphate => D-Glucose 1-phosphate. D-Glucose 1-phosphate <=> alpha-D-Glucose 6-phosphate (R00959, EC 5.4.2.2). Catalysed by phosphoglucomutase: pgm (QNA09_14400).
3. D-Glucose 1-phosphate => UDP-glucose. UTP + D-Glucose 1-phosphate <=> Diphosphate + UDP-glucose (R00289, EC 2.7.7.9). Catalysed by UTP--glucose-1-phosphate uridylyltransferase: QNA09_04690, QNA09_18500.

[dTDP-L-Rha biosynthesis, Glc-1P => dTDP-L-Rha (module M00793, complete in this genome)]
1. D-Glucose 1-phosphate => dTDP-glucose. dTTP + D-Glucose 1-phosphate <=> Diphosphate + dTDP-glucose (R02328, EC 2.7.7.24). Catalysed by glucose-1-phosphate thymidylyltransferase: rfbA (QNA09_25655).
2. dTDP-glucose => dTDP-4-oxo-6-deoxy-D-glucose. dTDP-glucose <=> dTDP-4-oxo-6-deoxy-D-glucose + H2O (R06513, EC 4.2.1.46). Catalysed by dTDP-glucose 4,6-dehydratase: rfbB (QNA09_25660).
3. dTDP-4-oxo-6-deoxy-D-glucose <=> dTDP-4-dehydro-beta-L-rhamnose (R06514, EC 5.1.3.13). Catalysed by dTDP-4-dehydrorhamnose 3,5-epimerase: rfbC (QNA09_05130), rfbC (QNA09_25650).
4. dTDP-4-dehydro-beta-L-rhamnose => dTDP-L-rhamnose. dTDP-L-rhamnose + NADP+ <=> dTDP-4-dehydro-beta-L-rhamnose + NADPH + H+ (R02777, EC 1.1.1.133). Catalysed by dTDP-4-dehydrorhamnose reductase: rfbD (QNA09_14880).

[GDP-Man biosynthesis, Fru-6P => GDP-Man (module M01000, complete in this genome)]
1. D-Fructose 6-phosphate <=> D-Mannose 6-phosphate. D-Mannose 6-phosphate <=> D-Fructose 6-phosphate (R00772, EC 5.3.1.8). Catalysed by mannose-6-phosphate isomerase: manA (QNA09_14820), manA (QNA09_18510).
2. D-Mannose 6-phosphate <=> D-Mannose 1-phosphate (R01818, EC 5.4.2.8). Catalysed by phosphomannomutase: QNA09_14830, QNA09_15160.
3. D-Mannose 1-phosphate => GDP-mannose. GTP + D-Mannose 1-phosphate <=> Diphosphate + GDP-mannose (R00885, EC 2.7.7.13). Catalysed by mannose-1-phosphate guanylyltransferase: QNA09_14870, QNA09_18515.

[UDP-Gal biosynthesis, Gal => UDP-Gal (module M00554, complete in this genome)]
1. alpha-D-Galactose => alpha-D-Galactose 1-phosphate. ATP + alpha-D-Galactose <=> ADP + alpha-D-Galactose 1-phosphate (R01092, EC 2.7.1.6). Catalysed by galactokinase: galK (QNA09_18190).
2. alpha-D-Galactose 1-phosphate => UDP-alpha-D-galactose. UDP-glucose + alpha-D-Galactose 1-phosphate <=> D-Glucose 1-phosphate + UDP-alpha-D-galactose (R00955, EC 2.7.7.12). Catalysed by UDPglucose--hexose-1-phosphate uridylyltransferase: galT (QNA09_18195).

[UDP-Galf biosynthesis, UDP-Glc => UDP-Galf (module M01004, complete in this genome)]
1. UDP-glucose <=> UDP-alpha-D-galactose (R00291, EC 5.1.3.2). Catalysed by UDP-glucose 4-epimerase: galE (QNA09_09690), QNA09_16935, QNA09_25665.
2. UDP-alpha-D-galactose <=> UDP-alpha-D-galactofuranose (R00505, EC 5.4.99.9). Catalysed by UDP-galactopyranose mutase: glf (QNA09_25520).

[Further reactions]
D-Glucose 1-phosphate => CDP-glucose. CTP + D-Glucose 1-phosphate <=> Diphosphate + CDP-glucose (R00956, EC 2.7.7.33). Catalysed by glucose-1-phosphate cytidylyltransferase: QNA09_05145.
CDP-4-dehydro-6-deoxy-D-glucose => CDP-4-dehydro-3,6-dideoxy-D-glucose. CDP-4-dehydro-3,6-dideoxy-D-glucose + NAD+ + H2O <=> CDP-4-dehydro-6-deoxy-D-glucose + NADH + H+ (R03391, EC 1.17.1.1). Catalysed by CDP-4-dehydro-6-deoxyglucose reductase, E1: QNA09_22075.
CDP-4-dehydro-6-deoxy-D-glucose => CDP-4-dehydro-3,6-dideoxy-D-glucose. CDP-4-dehydro-3,6-dideoxy-D-glucose + NADP+ + H2O <=> CDP-4-dehydro-6-deoxy-D-glucose + NADPH + H+ (R03392, EC 1.17.1.1). Catalysed by CDP-4-dehydro-6-deoxyglucose reductase, E1: QNA09_22075.
UDP-glucose => UDP-glucuronate. UDP-glucose + H2O + 2 NAD+ <=> UDP-glucuronate + 2 NADH + 2 H+ (R00286, EC 1.1.1.22). Catalysed by UDPglucose 6-dehydrogenase: QNA09_18490, QNA09_18505.
D-Glucose 1-phosphate => ADP-glucose. ATP + D-Glucose 1-phosphate <=> Diphosphate + ADP-glucose (R00948, EC 2.7.7.27). Catalysed by glucose-1-phosphate adenylyltransferase: glgC (QNA09_06110).
GDP-mannose => GDP-D-mannuronate. GDP-mannose + H2O + 2 NAD+ <=> GDP-D-mannuronate + 2 NADH + 2 H+ (R00880, EC 1.1.1.132). Catalysed by GDP-mannose 6-dehydrogenase: QNA09_05105.
alpha-D-Glucose 6-phosphate <=> D-Fructose 6-phosphate (R13199, EC 5.3.1.9). Catalysed by glucose-6-phosphate isomerase: pgi (QNA09_04450).
UDP-L-arabinose <=> UDP-L-arabinofuranose (R09009, EC 5.4.99.9). Catalysed by UDP-galactopyranose mutase: glf.
D-Fructose => D-Fructose 6-phosphate. ATP + D-Fructose <=> ADP + D-Fructose 6-phosphate (R00760, EC 2.7.1.4). Catalysed by fructokinase: QNA09_05725.

[Modules complete in this genome]
UDP-Glc biosynthesis, Glc => UDP-Glc (M00549)
UDP-Gal biosynthesis, Gal => UDP-Gal (M00554)
dTDP-L-Rha biosynthesis, Glc-1P => dTDP-L-Rha (M00793)
UDP-GlcNAc biosynthesis, prokaryotes, Fru-6P => UDP-GlcNAc (M00909)
UDP-MurNAc biosynthesis, Fru-6P => UDP-MurNAc (M00995)
UDP-Galf biosynthesis, UDP-Glc => UDP-Galf (M01004)
GDP-Man biosynthesis, Fru-6P => GDP-Man (M01000)
